Organism: Homo sapiens
Category: Metabolic

Description:
A triglyceride (TG, triacylglycerol, TAG, or triacylglyceride) is an ester derived from glycerol and three fatty acids. Triglycerides are the main constituents of body fat in humans and other animals, as well as vegetable fat. They are also present in the blood to enable the bidirectional transference of adipose fat and blood glucose from the liver, and are a major component of human skin oils. (Wikipedia) De novo biosynthesis of triglycerides is also known as the phosphatidic acid pathway, and it is mainly associated with the liver and adipose tissue. All membrane-localized enzymes are coloured dark green in the image. First, dihydroxyacetone phosphate (or glycerone phosphate) from glycolysis is used by the cytosolic enzyme glycerol-3-phosphate dehydrogenase [NAD(+)] to synthesize sn-glycerol 3-phosphate. Second, the mitochondrial outer membrane enzyme glycerol-3-phosphate acyltransferase esterifies an acyl-group to the sn-1 position of sn-glycerol 3-phosphate to form 1-acyl-sn-glycerol 3-phosphate (lysophosphatidic acid or LPA). The next three steps are localized to the endoplasmic reticulum membrane. The enzyme 1-acyl-sn-glycerol-3-phosphate acyltransferase converts LPA into phosphatidic acid (1,2-diacyl-sn-glycerol 3-phosphate) by esterifying an acyl-group to the sn-2 position of the glycerol backbone. Next, magnesium-dependent phosphatidate phosphatase catalyzes the conversion of phosphatidic acid into diacylglycerol. Last, the enzyme diacylglycerol O-acyltransferase synthesizes triacylglycerol from diacylglycerol and a fatty acyl-CoA.

Steps:
1. NADH + Dihydroxyacetone phosphate + Hydrogen Ion => NAD + Glycerol 3-phosphate; catalyst: Glycerol-3-phosphate dehydrogenase [NAD(+)], cytoplasmic (GPD1)
2. Eicosatetraenoyl-CoA + Glycerol 3-phosphate => Coenzyme A + LPA(20:4(8Z,11Z,14Z,17Z)/0:0); catalyst: Glycerol-3-phosphate acyltransferase 1, mitochondrial (GPAM)
3. Nervonoyl-CoA + LPA(20:4(8Z,11Z,14Z,17Z)/0:0) => Coenzyme A + PA(20:4(8Z,11Z,14Z,17Z)/24:1(15Z)); catalyst: 1-acyl-sn-glycerol-3-phosphate acyltransferase alpha (AGPAT1)
4. Water + PA(20:4(8Z,11Z,14Z,17Z)/24:1(15Z)) => DG(20:4(8Z,11Z,14Z,17Z)/24:1(15Z)/0:0) + Phosphate; catalyst: Phosphatidate phosphatase LPIN1 (LPIN1)
5. DG(20:4(8Z,11Z,14Z,17Z)/24:1(15Z)/0:0) + Eicosatetraenoyl-CoA => Coenzyme A + TG(20:4(8Z,11Z,14Z,17Z)/24:1(15Z)/20:4(8Z,11Z,14Z,17Z)); catalyst: Diacylglycerol O-acyltransferase 1 (DGAT1)

Linked pathways:
Glycolysis via Dihydroxyacetone phosphate

Proteins:
Glycerol-3-phosphate acyltransferase 1, mitochondrial (GPAM, Q9HCL2); Glycerol-3-phosphate dehydrogenase [NAD(+)], cytoplasmic (GPD1, P21695); 1-acyl-sn-glycerol-3-phosphate acyltransferase alpha (AGPAT1, Q99943); Diacylglycerol O-acyltransferase 1 (DGAT1, O75907); Phosphatidate phosphatase LPIN1 (LPIN1, Q14693)

Metabolites:
Coenzyme A; DG(20:4(8Z,11Z,14Z,17Z)/24:1(15Z)/0:0); Dihydroxyacetone phosphate; Eicosatetraenoyl-CoA; Glycerol 3-phosphate; Hydrogen Ion; LPA(20:4(8Z,11Z,14Z,17Z)/0:0); NAD; NADH; Nervonoyl-CoA; PA(20:4(8Z,11Z,14Z,17Z)/24:1(15Z)); Phosphate; TG(20:4(8Z,11Z,14Z,17Z)/24:1(15Z)/20:4(8Z,11Z,14Z,17Z)); Water

References:
PMID 18238778, PMID 21873652, PMID 16214399, PMID 8944226, PMID 24549054, PMID 7772607, PMID 14702039, PMID 17974005

Pathway: De Novo Triacylglycerol Biosynthesis TG(20:4(8Z,11Z,14Z,17Z)/24:1(15Z)/20:4(8Z,11Z,14Z,17Z)) (SMP0025959, PW026834)